Phosphonate and phosphinate metabolism in Trichodesmium erythraeum (strain IMS101)
Subsystem of Path2Models BMID000000141235, a genome-scale metabolic model of Trichodesmium erythraeum (strain IMS101). It holds 4 reactions and 7 genes.
The model assigns no subsystems; reactions are grouped by the KEGG pathway of their KEGG reaction, so a group may be only a fragment of its pathway. Arrows are two-way because the pipeline did not curate directions.

1. acetyl-CoA:demethylphosphinothricin N-acetyltransferase (MNXR18463_i), EC 2.3.1.-
   H(+) + CoA + N-acetyl demethylphosphinothricin <=> acetyl-CoA(4-) + demethyl-phosphinothricin  (intracellular)
   Genes: Tery_1638
   KEGG R08871

2. RXN0-6732.c (MNXR61426_i), EC 2.7.8.37
   H(+) + methylphosphonate + ATP <=> alpha-D-ribose 1-methylphosphonate 5-triphosphate + adenine  (intracellular)
   Genes: Tery_4997 or Tery_4998 or Tery_4999 or Tery_5002
   KEGG R10185

3. RXN0-6733.c (MNXR61427_i), EC 3.6.1.63
   2 H(+) + diphosphate(3-) + alpha-D-ribose 1-methylphosphonate 5-phosphate <=> alpha-D-ribose 1-methylphosphonate 5-triphosphate + H2O  (intracellular)
   Genes: Tery_5003
   KEGG R10186

4. alpha-D-Ribose 1-methylphosphonate 5-phosphate <=> alpha-D-Ribose-1,2-cyclic-phosphate-5-phosphate + Methane (R10204_i), EC 4.7.1.1
   alpha-D-ribose 1-methylphosphonate 5-phosphate <=> kegg_C20440 + methane  (intracellular)
   Genes: Tery_5000
   KEGG R10204

Genes: Tery_1638, Tery_4997, Tery_4998, Tery_4999, Tery_5002, Tery_5003, Tery_5000